Purine catabolism in Escherichia coli P0304777 13
Subsystem of AGORA2 Escherichia coli P0304777 13, a genome-scale metabolic model of Escherichia coli P0304777 13, version 2.01. It holds 15 reactions and 18 genes.

- 5-amino-1-(5-phospho-D-ribosyl)imidazole-4-carboxylate + H+ → 5-amino-1-(5-phospho-D-ribosyl)imidazole + CO2 in the cytosol. 5aizc decarboxylase (EC 4.1.1.21), encoded by ((ECP030477713_RS02695 or ECP030477713_RS24485) and ECP030477713_RS02700) or (ECP030477713_RS02695 or ECP030477713_RS24485) or ECP030477713_RS02700.
- Adenosine + H2O + H+ → Inosine + Ammonium in the cytosol. Adenosine Deaminase (EC 3.5.4.4), encoded by ECP030477713_RS08750.
- Inosine + phosphate ⇌ Hypoxanthine + alpha-D-Ribose 1-phosphate in the cytosol. Purine-Nucleoside Phosphorylase (Inosine) (EC 2.4.2.1, 2.4.2.15), encoded by ECP030477713_RS24020 or ECP030477713_RS13045.
- Deoxyinosine + phosphate ⇌ 2-Deoxy-D-ribose 1-phosphate + Hypoxanthine in the cytosol. Purine-Nucleoside Phosphorylase (Deoxyinosine) (EC 2.4.2.1, 2.4.2.4), encoded by ECP030477713_RS24020 or ECP030477713_RS13045.
- 2-deoxyadenosine + phosphate ⇌ 2-Deoxy-D-ribose 1-phosphate + Adenine in the cytosol. Purine-Nucleoside Phosphorylase (Deoxyadenosine) (EC 2.4.2.1), encoded by ECP030477713_RS24020 or ECP030477713_RS13045.
- Deoxyguanosine + phosphate ⇌ 2-Deoxy-D-ribose 1-phosphate + Guanine in the cytosol. Purine-Nucleoside Phosphorylase (Deoxyguanosine) (EC 2.4.2.1, 2.4.2.4), encoded by ECP030477713_RS24020 or ECP030477713_RS13045.
- Guanine + H2O + H+ → Ammonium + Xanthine in the cytosol. Guanine Deaminase (EC 3.5.4.3), encoded by ECP030477713_RS15785.
- Diphosphate + Xanthosine 5-phosphate ⇌ 5-Phospho-alpha-D-ribose 1-diphosphate + Xanthine in the cytosol. Xanthine phosphoribosyltransferase, reversible (EC 2.4.2.22, 2.4.2.8), encoded by ECP030477713_RS00640 or ECP030477713_RS01405.
- H2O + NAD+ + Xanthine → H+ + NADH + Urate in the cytosol. Xanthine:NAD+ Oxidoreductase (EC 1.17.1.4), encoded by ECP030477713_RS01515 or (ECP030477713_RS15710 and ECP030477713_RS15705 and ECP030477713_RS15700).
- Guanosine + phosphate ⇌ Guanine + alpha-D-Ribose 1-phosphate in the cytosol. Purine-Nucleoside Phosphorylase (Guanosine) (EC 2.4.2.1, 2.4.2.15), encoded by ECP030477713_RS24020 or ECP030477713_RS13045.
- Adenosine + H2O → Adenine + D-ribose in the cytosol. adenosine hydrolase (EC 3.2.2.8), encoded by ECP030477713_RS00120 or ECP030477713_RS11860.
- Allantoin + H2O → allantoate + H+ in the cytosol. allantoinase (EC 3.5.2.5), encoded by ECP030477713_RS02645.
- H2O + IMP → Inosine + phosphate in the cytosol. 5-Nucleotidase (IMP) (EC 3.1.3.5, 3.1.3.99), encoded by ECP030477713_RS02520.
- NAD+ + (-)-Ureidoglycolate → H+ + NADH + Oxalureate in the cytosol. ureidoglycolate dehydrogenase (EC 1.1.1.154), encoded by ECP030477713_RS02670.
- NADP+ + (-)-Ureidoglycolate ⇌ H+ + NADPH + Oxalureate in the cytosol. (S)-urdglyc[c]:nad[c]P+ oxidoreductase (EC 1.1.1.154), encoded by ECP030477713_RS02670.

Genes: ECP030477713_RS02695, ECP030477713_RS24485, ECP030477713_RS02700, ECP030477713_RS08750, ECP030477713_RS00120, ECP030477713_RS11860, ECP030477713_RS02645, ECP030477713_RS15785, ECP030477713_RS02520, ECP030477713_RS24020, ECP030477713_RS13045, ECP030477713_RS02670, ECP030477713_RS00640, ECP030477713_RS01405, ECP030477713_RS01515, ECP030477713_RS15710, ECP030477713_RS15705, ECP030477713_RS15700